One subsystem of 1249655.3 (emmamglass/PATHGENN), a genome-scale metabolic model of Ehrlichia chaffeensis str. Saint Vincent: 9 reactions and 11 genes.
The model file names no subsystems; reactions are grouped by the subsystem or pathway that their identifiers have in BiGG, VMH, KEGG or MetaCyc, so a group may be only a fragment of its pathway.
The model names genes by KEGG entries, such as vna:PN96_17665. These are probably homologs, not this organism's own genes.

reaction | equation | compartment | EC | gene rule | PMID
R09800 | Ectoine + H2O <-> (2S)-2-acetamido-4-aminobutanoate | cytosol | 3.5.4.44 | vna:PN96_17665 | -
O-Phospho-L-homoserine phospho-lyase (adding water) | O-Phospho-L-homoserine + H2O -> L-Threonine + Phosphate | cytosol | 4.2.3.1, 4.2.99.2 | cff:CFF8240_1082 | -
Cdp-Diacylglycerol:L-Serine 3-Phosphatidyltransferase | L-Serine + CDP-diacylglycerol <-> CMP + H+ + ps_BS | cytosol | 2.7.8.8 | echj:ECHJAX_0362 | -
5,10-Methylenetetrahydrofolate:glycine hydroxymethyltransferase | L-Serine + Tetrahydrofolate <-> H2O + Glycine + 5-10-Methylenetetrahydrofolate | cytosol | 2.1.2.1 | ech:ECH_0311 | -
5-aminolevulinate synthase | Glycine + H+ + Succinyl-CoA <-> CoA + CO2 + 5-Aminolevulinate | cytosol | 2.3.1.37 | ech:ECH_0092 | -
S-Aminomethyldihydrolipoylprotein:(6S)-Tetrahydrofolate Aminomethyltransferase (Ammonia-Forming) | S-Aminomethyldihydrolipoylprotein + Tetrahydrofolate <-> NH3 + 5-10-Methylenetetrahydrofolate + Dihydrolipolprotein | cytosol | 2.1.2.10 | mym:A176_000558 | -
dihydrolipoylprotein:NAD+ oxidoreductase | Dihydrolipolprotein + NAD <-> Lipoylprotein + NADH + H+ | cytosol | 1.8.1.4 | ech:ECH_0509 or ech:ECH_0992 | -
Aspartate Kinase | ATP + L-Aspartate <-> ADP + 4-Phospho-L-aspartate | cytosol | 2.7.2.4 | ech:ECH_1001 | -
Aspartate-Semialdehyde Dehydrogenase | 4-Phospho-L-aspartate + NADPH + H+ <-> L-Aspartate4-semialdehyde + NADP + Phosphate | cytosol | 1.2.1.11 | ech:ECH_0016 or kci:CKCE_0405 | -

Genes: ech:ECH_0509, ech:ECH_0992, vna:PN96_17665, ech:ECH_0016, kci:CKCE_0405, cff:CFF8240_1082, echj:ECHJAX_0362, ech:ECH_0311, ech:ECH_1001, ech:ECH_0092, mym:A176_000558

Subsystem: Glycine, serine and threonine metabolism